Plant polysaccharide degradation in Ruminococcaceae nov ERR1022313
Subsystem of AGORA2 Ruminococcaceae nov ERR1022313, a genome-scale metabolic model of Ruminococcaceae nov ERR1022313, version 2.01. It holds 6 reactions and 12 genes.

1. arabinotriose arabinosidase, EC 3.2.1.55
   Arabinotriose + 2 Water => 3 L-arabinose  (extracellular space)
   Genes: ERR1022313.contigs.RAST.CDS.5700 or ERR1022313.contigs.RAST.CDS.4009 or ERR1022313.contigs.RAST.CDS.4183 or ERR1022313.contigs.RAST.CDS.231

2. a-galactosidase (stachyose), EC 3.2.1.22
   Water + Stachyose <=> D-Galactose + Raffinose  (cytosol)
   Genes: ERR1022313.contigs.RAST.CDS.2603 or ERR1022313.contigs.RAST.CDS.3862 or ERR1022313.contigs.RAST.CDS.2181 or ERR1022313.contigs.RAST.CDS.5113 or ERR1022313.contigs.RAST.CDS.2413

3. Raffinose galactohydrolase, EC 3.2.1.22
   Water + Raffinose => D-Galactose + Sucrose  (cytosol)
   Genes: ERR1022313.contigs.RAST.CDS.2413 or ERR1022313.contigs.RAST.CDS.3862 or ERR1022313.contigs.RAST.CDS.2603 or ERR1022313.contigs.RAST.CDS.5113 or ERR1022313.contigs.RAST.CDS.2181

4. sucrose hydrolyzing enzyme, EC 3.2.1.26
   Water + Sucrose => D-Fructose + D-glucose  (cytosol)
   Genes: ERR1022313.contigs.RAST.CDS.4167

5. raffinose hydrolyzing enzyme, EC 3.2.1.26
   Water + Raffinose => D-Fructose + Melibiose  (cytosol)
   Genes: ERR1022313.contigs.RAST.CDS.3274 or ERR1022313.contigs.RAST.CDS.4305

6. a-galactosidase (melibiose), EC 3.2.1.22
   Water + Melibiose => D-Galactose + D-glucose  (cytosol)
   Genes: ERR1022313.contigs.RAST.CDS.5113 or ERR1022313.contigs.RAST.CDS.2181 or ERR1022313.contigs.RAST.CDS.3862 or ERR1022313.contigs.RAST.CDS.2603 or ERR1022313.contigs.RAST.CDS.2413